Pathway: Carbon metabolism - Paraburkholderia caffeinilytica
KEGG pathway pcaf01200
Organism: Paraburkholderia caffeinilytica (Prokaryotes > Bacteria > Betaproteobacteria > Paraburkholderia)
Derived from the reference map by orthology, which does not show that the pathway is active here.
Class: Pathway map

Pentose phosphate pathway (Pentose phosphate cycle) (module M00004, complete in this genome)
(1) beta-D-Glucose 6-phosphate => D-Glucono-1,5-lactone 6-phosphate. beta-D-Glucose 6-phosphate + NADP+ <=> D-Glucono-1,5-lactone 6-phosphate + NADPH + H+ (R02736, EC 1.1.1.363, 1.1.1.49). Catalysed by glucose-6-phosphate 1-dehydrogenase: DSC91_001680, DSC91_003110, DSC91_006170. Alternatively: beta-D-Glucose 6-phosphate + NAD+ <=> D-Glucono-1,5-lactone 6-phosphate + NADH + H+ (R10907, EC 1.1.1.363). Catalysed by glucose-6-phosphate 1-dehydrogenase: DSC91_001680, DSC91_003110, DSC91_006170.
(2) D-Glucono-1,5-lactone 6-phosphate => 6-Phospho-D-gluconate. D-Glucono-1,5-lactone 6-phosphate + H2O <=> 6-Phospho-D-gluconate (R02035, EC 3.1.1.31). Catalysed by 6-phosphogluconolactonase: DSC91_002132, DSC91_003689, DSC91_006309.
(3) 6-Phospho-D-gluconate => D-Ribulose 5-phosphate. 6-Phospho-D-gluconate + NADP+ <=> D-Ribulose 5-phosphate + CO2 + NADPH + H+ (R01528, EC 1.1.1.44). Catalysed by 6-phosphogluconate dehydrogenase: DSC91_000691, DSC91_001365. Alternatively: 6-Phospho-D-gluconate + NAD+ <=> D-Ribulose 5-phosphate + CO2 + NADH + H+ (R10221, EC 1.1.1.343). Catalysed by 6-phosphogluconate dehydrogenase: DSC91_000691, DSC91_001365.
(4) D-Ribulose 5-phosphate <=> D-Xylulose 5-phosphate (R01529, EC 5.1.3.1). Catalysed by ribulose-phosphate 3-epimerase: DSC91_004914.
(5) From the product of step 3: D-Ribulose 5-phosphate <=> D-Ribose 5-phosphate. D-Ribose 5-phosphate <=> D-Ribulose 5-phosphate (R01056, EC 5.3.1.6). Catalysed by ribose 5-phosphate isomerase A: DSC91_006939.
(6) D-Ribose 5-phosphate + D-Xylulose 5-phosphate <=> Sedoheptulose 7-phosphate + D-Glyceraldehyde 3-phosphate. Sedoheptulose 7-phosphate + D-Glyceraldehyde 3-phosphate <=> D-Ribose 5-phosphate + D-Xylulose 5-phosphate (R01641, EC 2.2.1.1). Catalysed by transketolase: DSC91_000152, DSC91_000156, DSC91_001357, DSC91_003684, DSC91_003685, DSC91_004809.
(7) Sedoheptulose 7-phosphate + D-Glyceraldehyde 3-phosphate <=> D-Erythrose 4-phosphate + D-Fructose 6-phosphate (R08575, EC 2.2.1.2). Catalysed by transaldolase: DSC91_006292.
(8) D-Erythrose 4-phosphate + D-Xylulose 5-phosphate <=> D-Fructose 6-phosphate + D-Glyceraldehyde 3-phosphate. D-Fructose 6-phosphate + D-Glyceraldehyde 3-phosphate <=> D-Erythrose 4-phosphate + D-Xylulose 5-phosphate (R01067, EC 2.2.1.1). Catalysed by transketolase: DSC91_000152, DSC91_000156, DSC91_001357, DSC91_003684, DSC91_003685, DSC91_004809.
(9) D-Fructose 6-phosphate <=> alpha-D-Glucose 6-phosphate. alpha-D-Glucose 6-phosphate <=> D-Fructose 6-phosphate (R13199, EC 5.3.1.9). Catalysed by glucose-6-phosphate isomerase: DSC91_007391.
(10) alpha-D-Glucose 6-phosphate <=> beta-D-Glucose 6-phosphate (R02739, EC 5.3.1.9). Catalysed by glucose-6-phosphate isomerase: DSC91_007391.

Glycolysis, core module involving three-carbon compounds (module M00002, complete in this genome)
(1) Glycerone phosphate <=> D-Glyceraldehyde 3-phosphate. D-Glyceraldehyde 3-phosphate <=> Glycerone phosphate (R01015, EC 5.3.1.1). Catalysed by triosephosphate isomerase (TIM): DSC91_006408.
(2) D-Glyceraldehyde 3-phosphate <=> 3-Phospho-D-glyceroyl phosphate. D-Glyceraldehyde 3-phosphate + Orthophosphate + NAD+ <=> 3-Phospho-D-glyceroyl phosphate + NADH + H+ (R01061, EC 1.2.1.12). Catalysed by glyceraldehyde 3-phosphate dehydrogenase (phosphorylating): DSC91_004807.
(3) 3-Phospho-D-glyceroyl phosphate <=> 3-Phospho-D-glycerate. ATP + 3-Phospho-D-glycerate <=> ADP + 3-Phospho-D-glyceroyl phosphate (R01512, EC 2.7.2.3). Catalysed by phosphoglycerate kinase: DSC91_004692.
(4) 3-Phospho-D-glycerate <=> 2-Phospho-D-glycerate. 2-Phospho-D-glycerate <=> 3-Phospho-D-glycerate (R01518, EC 5.4.2.11). Catalysed by 2,3-bisphosphoglycerate-dependent phosphoglycerate mutase: DSC91_005702; 2,3-bisphosphoglycerate-dependent phosphoglycerate mutase: DSC91_004765.
(5) 2-Phospho-D-glycerate <=> Phosphoenolpyruvate. 2-Phospho-D-glycerate <=> Phosphoenolpyruvate + H2O (R00658, EC 4.2.1.11). Catalysed by enolase 1/2/3: DSC91_003915.
(6) Phosphoenolpyruvate => Pyruvate. ATP + Pyruvate <=> ADP + Phosphoenolpyruvate (R00200, EC 2.7.1.40). Catalysed by pyruvate kinase: DSC91_004691.

Glyoxylate cycle (module M00012, complete in this genome)
(1) Acetyl-CoA + Oxaloacetate <=> Citrate. Citrate + CoA <=> Acetyl-CoA + H2O + Oxaloacetate (R00351, EC 2.3.3.1, 2.3.3.5). Catalysed by citrate synthase: DSC91_001222, DSC91_002877, DSC91_004591; 2-methylcitrate synthase: DSC91_002249, DSC91_002886.
(2) Citrate => cis-Aconitate. Citrate <=> cis-Aconitate + H2O (R01325, EC 4.2.1.3). Catalysed by aconitate hydratase: DSC91_002889.
(3) cis-Aconitate => Isocitrate. Isocitrate <=> cis-Aconitate + H2O (R01900, EC 4.2.1.3). Catalysed by aconitate hydratase: DSC91_002889.
(4) Isocitrate => Glyoxylate. Isocitrate <=> Succinate + Glyoxylate (R00479, EC 4.1.3.1). Catalysed by isocitrate/methylisocitrate lyase: DSC91_003813.
(5) Acetyl-CoA + Glyoxylate <=> (S)-Malate. (S)-Malate + CoA <=> Acetyl-CoA + H2O + Glyoxylate (R00472, EC 2.3.3.9). Catalysed by malate synthase: DSC91_003817, DSC91_007456.
(6) (S)-Malate <=> Oxaloacetate. (S)-Malate + NAD+ <=> Oxaloacetate + NADH + H+ (R00342, EC 1.1.1.37). Catalysed by malate dehydrogenase: DSC91_002884.

Entner-Doudoroff pathway, glucose-6P => glyceraldehyde-3P + pyruvate (module M00008, complete in this genome)
(1) beta-D-Glucose 6-phosphate => D-Glucono-1,5-lactone 6-phosphate. Reaction R02736 (DSC91_001680, DSC91_003110, DSC91_006170), as in step 1 of module M00004.
(2) D-Glucono-1,5-lactone 6-phosphate => 6-Phospho-D-gluconate. Reaction R02035 (DSC91_002132, DSC91_003689, DSC91_006309), as in step 2 of module M00004.
(3) 6-Phospho-D-gluconate => 2-Dehydro-3-deoxy-6-phospho-D-gluconate. 6-Phospho-D-gluconate <=> 2-Dehydro-3-deoxy-6-phospho-D-gluconate + H2O (R02036, EC 4.2.1.12). Catalysed by phosphogluconate dehydratase: DSC91_004790.
(4) 2-Dehydro-3-deoxy-6-phospho-D-gluconate <=> D-Glyceraldehyde 3-phosphate + Pyruvate (R05605, EC 4.1.2.14). Catalysed by 2-dehydro-3-deoxyphosphogluconate aldolase / (4S)-4-hydroxy-2-oxoglutarate aldolase: DSC91_004789.

Glycine cleavage system (module M00621, complete in this genome)
(1) Glycine + Lipoylprotein <=> [Protein]-S8-aminomethyldihydrolipoyllysine + CO2 (R03425, EC 1.4.4.2). Catalysed by glycine cleavage system P protein (glycine dehydrogenase): DSC91_005277.
(2) [Protein]-S8-aminomethyldihydrolipoyllysine + Tetrahydrofolate <=> Dihydrolipoylprotein + 5,10-Methylenetetrahydrofolate + Ammonia (R04125, EC 2.1.2.10). Catalysed by glycine cleavage system T protein (aminomethyltransferase): DSC91_005274.
(3) Dihydrolipoylprotein => Lipoylprotein. Dihydrolipoylprotein + NAD+ <=> Lipoylprotein + NADH + H+ (R03815, EC 1.8.1.4). Catalysed by dihydrolipoyl dehydrogenase: DSC91_002535, DSC91_003947, DSC91_006781.
(4) From the substrate of step 2: Glycine + Tetrahydrofolate => Ammonia + 5,10-Methylenetetrahydrofolate. Glycine + Tetrahydrofolate + NAD+ <=> 5,10-Methylenetetrahydrofolate + Ammonia + CO2 + NADH + H+ (R01221, EC 1.4.1.27). Catalysed by glycine cleavage system P protein (glycine dehydrogenase): DSC91_005277; dihydrolipoyl dehydrogenase: DSC91_002535, DSC91_003947, DSC91_006781; glycine cleavage system T protein (aminomethyltransferase): DSC91_005274; glycine cleavage system H protein: DSC91_005276.

Citrate cycle, first carbon oxidation, oxaloacetate => 2-oxoglutarate (module M00010, complete in this genome)
(1) Oxaloacetate + Acetyl-CoA <=> Citrate. Reaction R00351 (DSC91_001222, DSC91_002877, DSC91_004591, DSC91_002249, DSC91_002886), as in step 1 of module M00012.
(2) Citrate => Isocitrate. Reaction R01325 (DSC91_002889), as in step 2 of module M00012. Then: Reaction R01900 (DSC91_002889), as in step 3 of module M00012. Alternatively: Citrate <=> Isocitrate (R01324, EC 4.2.1.3). Catalysed by aconitate hydratase: DSC91_002889.
(3) Isocitrate => 2-Oxoglutarate. Isocitrate + NADP+ <=> Oxalosuccinate + NADPH + H+ (R01899, EC 1.1.1.42). Catalysed by isocitrate dehydrogenase: DSC91_000450, DSC91_004573. Then: Oxalosuccinate <=> 2-Oxoglutarate + CO2 (R00268, EC 1.1.1.42). Catalysed by isocitrate dehydrogenase: DSC91_000450, DSC91_004573. Alternatively: Isocitrate + NADP+ <=> 2-Oxoglutarate + CO2 + NADPH + H+ (R00267, EC 1.1.1.42). Catalysed by isocitrate dehydrogenase: DSC91_000450, DSC91_004573.

Reductive pentose phosphate cycle (Calvin cycle) (module M00165, partly present)
(1) CO2 + D-Ribulose 1,5-bisphosphate => 3-Phospho-D-glycerate. Reaction R00024. No gene is listed for this step.
(2) 3-Phospho-D-glycerate <=> 3-Phospho-D-glyceroyl phosphate. Reaction R01512 (DSC91_004692), as in step 3 of module M00002.
(3) 3-Phospho-D-glyceroyl phosphate <=> D-Glyceraldehyde 3-phosphate. Reaction R01061 (DSC91_004807), as in step 2 of module M00002.
(4) D-Glyceraldehyde 3-phosphate <=> Glycerone phosphate. Reaction R01015 (DSC91_006408), as in step 1 of module M00002.
(5) D-Glyceraldehyde 3-phosphate + Glycerone phosphate <=> D-Fructose 1,6-bisphosphate. D-Fructose 1,6-bisphosphate <=> Glycerone phosphate + D-Glyceraldehyde 3-phosphate (R01068, EC 4.1.2.13). Catalysed by fructose-bisphosphate aldolase, class I: DSC91_001361; fructose-bisphosphate aldolase, class II: DSC91_004690.
(6) D-Fructose 1,6-bisphosphate => D-Fructose 6-phosphate. D-Fructose 1,6-bisphosphate + H2O <=> D-Fructose 6-phosphate + Orthophosphate (R00762, EC 3.1.3.11). Catalysed by fructose-1,6-bisphosphatase I: DSC91_004463.
(7) D-Fructose 6-phosphate + D-Glyceraldehyde 3-phosphate <=> D-Erythrose 4-phosphate + D-Xylulose 5-phosphate. Reaction R01067 (DSC91_000152, DSC91_000156, DSC91_001357, DSC91_003684, DSC91_003685, DSC91_004809), as in step 8 of module M00004.
(8) D-Erythrose 4-phosphate + Glycerone phosphate => Sedoheptulose 1,7-bisphosphate. Sedoheptulose 1,7-bisphosphate <=> Glycerone phosphate + D-Erythrose 4-phosphate (R01829, EC 4.1.2.13). Catalysed by fructose-bisphosphate aldolase, class I: DSC91_001361; fructose-bisphosphate aldolase, class II: DSC91_004690.
(9) From the product of step 7: D-Erythrose 4-phosphate + D-Fructose 6-phosphate <=> Sedoheptulose 7-phosphate + D-Glyceraldehyde 3-phosphate. Reaction R08575 (DSC91_006292), as in step 7 of module M00004.
(10) From the product of step 8: Sedoheptulose 1,7-bisphosphate => Sedoheptulose 7-phosphate. Reaction R01845. No gene is listed for this step.
(11) Sedoheptulose 7-phosphate + D-Glyceraldehyde 3-phosphate <=> D-Ribose 5-phosphate + D-Xylulose 5-phosphate. Reaction R01641 (DSC91_000152, DSC91_000156, DSC91_001357, DSC91_003684, DSC91_003685, DSC91_004809), as in step 6 of module M00004.
(12) D-Ribose 5-phosphate <=> D-Ribulose 5-phosphate. Reaction R01056 (DSC91_006939), as in step 5 of module M00004.
(13) From the product of step 11: D-Xylulose 5-phosphate <=> D-Ribulose 5-phosphate. Reaction R01529 (DSC91_004914), as in step 4 of module M00004.
(14) D-Ribulose 5-phosphate => D-Ribulose 1,5-bisphosphate. Reaction R01523. No gene is listed for this step.

Citrate cycle (TCA cycle, Krebs cycle) (module M00009, partly present)
(1) Acetyl-CoA + Oxaloacetate <=> Citrate. Reaction R00351 (DSC91_001222, DSC91_002877, DSC91_004591, DSC91_002249, DSC91_002886), as in step 1 of module M00012.
(2) Citrate => Isocitrate. Reaction R01325 (DSC91_002889), as in step 2 of module M00012. Then: Reaction R01900 (DSC91_002889), as in step 3 of module M00012. Alternatively: Reaction R01324 (DSC91_002889), as in step 2 of module M00010.
(3) Isocitrate => 2-Oxoglutarate. Reaction R01899 (DSC91_000450, DSC91_004573), as in step 3 of module M00010. Then: Reaction R00268 (DSC91_000450, DSC91_004573), as in step 3 of module M00010. Alternatively: Reaction R00267 (DSC91_000450, DSC91_004573), as in step 3 of module M00010.
(4) 2-Oxoglutarate + Enzyme N6-(lipoyl)lysine => [Dihydrolipoyllysine-residue succinyltransferase] S-succinyldihydrolipoyllysine. 2-Oxoglutarate + Thiamin diphosphate <=> 3-Carboxy-1-hydroxypropyl-ThPP + CO2 (R00621, EC 1.2.4.2). Catalysed by 2-oxoglutarate dehydrogenase E1 component: DSC91_006779. Then: 3-Carboxy-1-hydroxypropyl-ThPP + Enzyme N6-(lipoyl)lysine <=> [Dihydrolipoyllysine-residue succinyltransferase] S-succinyldihydrolipoyllysine + Thiamin diphosphate (R03316, EC 1.2.4.2). Catalysed by 2-oxoglutarate dehydrogenase E1 component: DSC91_006779. Alternatively: 2-Oxoglutarate + Enzyme N6-(lipoyl)lysine <=> [Dihydrolipoyllysine-residue succinyltransferase] S-succinyldihydrolipoyllysine + CO2 (R01700, EC 1.2.4.2). Catalysed by 2-oxoglutarate dehydrogenase E1 component: DSC91_006779.
(5) [Dihydrolipoyllysine-residue succinyltransferase] S-succinyldihydrolipoyllysine => Succinyl-CoA + Enzyme N6-(dihydrolipoyl)lysine. Succinyl-CoA + Enzyme N6-(dihydrolipoyl)lysine <=> CoA + [Dihydrolipoyllysine-residue succinyltransferase] S-succinyldihydrolipoyllysine (R02570, EC 2.3.1.61). Catalysed by 2-oxoglutarate dehydrogenase E2 component (dihydrolipoamide succinyltransferase): DSC91_006780.
(6) Enzyme N6-(dihydrolipoyl)lysine => Enzyme N6-(lipoyl)lysine. Enzyme N6-(dihydrolipoyl)lysine + NAD+ <=> Enzyme N6-(lipoyl)lysine + NADH + H+ (R07618, EC 1.8.1.4). Catalysed by dihydrolipoyl dehydrogenase: DSC91_002535, DSC91_003947, DSC91_006781.
(7) Succinyl-CoA <=> Succinate. ATP + Succinate + CoA <=> ADP + Orthophosphate + Succinyl-CoA (R00405, EC 6.2.1.5). Catalysed by succinyl-CoA synthetase alpha subunit: DSC91_004708; succinyl-CoA synthetase beta subunit: DSC91_004709. Alternatively: Succinyl-CoA + Acetate <=> Acetyl-CoA + Succinate (R10343, EC 2.8.3.18). Catalysed by succinyl-CoA:acetate CoA-transferase: DSC91_001806.
(8) Succinate <=> Fumarate. Quinone + Succinate <=> Hydroquinone + Fumarate (R02164, EC 1.3.5.1). Catalysed by succinate dehydrogenase flavoprotein subunit: DSC91_002880; succinate dehydrogenase iron-sulfur subunit: DSC91_002879; succinate dehydrogenase membrane anchor subunit: DSC91_002881.
(9) Fumarate <=> (S)-Malate. (S)-Malate <=> Fumarate + H2O (R01082, EC 4.2.1.2). Catalysed by fumarate hydratase, class I: DSC91_006482; fumarate hydratase, class II: DSC91_004338.
(10) (S)-Malate <=> Oxaloacetate. Reaction R00342 (DSC91_002884), as in step 6 of module M00012.

Photorespiration (module M00532, partly present)
(1) D-Ribulose 1,5-bisphosphate => 2-Phosphoglycolate + 3-Phospho-D-glycerate. Reaction R03140. No gene is listed for this step.
(2) 2-Phosphoglycolate => Glycolate. Reaction R01334. No gene is listed for this step.
(3) Glycolate + Oxygen => Glyoxylate + Hydrogen peroxide. Reaction R00475. No gene is listed for this step.
(4) Hydrogen peroxide => Oxygen. 2 Hydrogen peroxide <=> Oxygen + 2 H2O (R00009, EC 1.11.1.6). Catalysed by catalase: DSC91_005883.
(5) From the product of step 3: Glyoxylate + L-Glutamate => 2-Oxoglutarate + Glycine. Glycine + 2-Oxoglutarate <=> Glyoxylate + L-Glutamate (R00372, EC 2.6.1.44). Catalysed by alanine-glyoxylate transaminase / serine-glyoxylate transaminase / serine-pyruvate transaminase: DSC91_002971.
  Alternative to step 5: Glyoxylate => Glycine. L-Alanine + Glyoxylate <=> Pyruvate + Glycine (R00369, EC 2.6.1.44). Catalysed by alanine-glyoxylate transaminase / serine-glyoxylate transaminase / serine-pyruvate transaminase: DSC91_002971.
(6) Glycine => L-Serine. 5,10-Methylenetetrahydrofolate + Glycine + H2O <=> Tetrahydrofolate + L-Serine (R00945, EC 2.1.2.1). Catalysed by glycine hydroxymethyltransferase: DSC91_001506, DSC91_005938.
(7) L-Serine + Glyoxylate <=> Hydroxypyruvate + Glycine (R00588, EC 2.6.1.45). Catalysed by alanine-glyoxylate transaminase / serine-glyoxylate transaminase / serine-pyruvate transaminase: DSC91_002971.
(8) Hydroxypyruvate => D-Glycerate. D-Glycerate + NAD+ <=> Hydroxypyruvate + NADH + H+ (R01388, EC 1.1.1.29). Catalysed by glycerate dehydrogenase: DSC91_000157.
(9) D-Glycerate => 3-Phospho-D-glycerate. Reaction R01514. No gene is listed for this step.
(10) From the product of step 7: Glycine => Ammonia. Reaction R01221 (DSC91_005277, DSC91_002535, DSC91_003947, DSC91_006781, DSC91_005274, DSC91_005276), as in step 4 of module M00621.

Methylcitrate cycle (module M00982, partly present)
(1) Oxaloacetate + Propanoyl-CoA <=> 2-Methylcitrate. 2-Methylcitrate + CoA <=> Propanoyl-CoA + Oxaloacetate + H2O (R00931, EC 2.3.3.5). Catalysed by 2-methylcitrate synthase: DSC91_002249, DSC91_002886.
(2) 2-Methylcitrate => 2-Methyl-trans-aconitate. 2-Methylcitrate <=> 2-Methyl-trans-aconitate + H2O (R11263, EC 4.2.1.117). Catalysed by 2-methylcitrate dehydratase (2-methyl-trans-aconitate forming): DSC91_002248, DSC91_003690.
(3) 2-Methyl-trans-aconitate <=> (Z)-But-2-ene-1,2,3-tricarboxylate (R11264, EC 5.3.3.-). Catalysed by 2-methylaconitate isomerase: DSC91_002247, DSC91_003688.
  Alternative to steps 2-3: 2-Methylcitrate => (Z)-But-2-ene-1,2,3-tricarboxylate. 2-Methylcitrate <=> (Z)-But-2-ene-1,2,3-tricarboxylate + H2O (R04424, EC 4.2.1.79). Catalysed by 2-methylcitrate dehydratase: DSC91_002888.
(4) (Z)-But-2-ene-1,2,3-tricarboxylate <=> (2S,3R)-3-Hydroxybutane-1,2,3-tricarboxylate. (2S,3R)-3-Hydroxybutane-1,2,3-tricarboxylate <=> (Z)-But-2-ene-1,2,3-tricarboxylate + H2O (R04425, EC 4.2.1.99). Catalysed by aconitate hydratase A / 2-methylisocitrate dehydratase: DSC91_002889.
(5) (2S,3R)-3-Hydroxybutane-1,2,3-tricarboxylate <=> Succinate. (2S,3R)-3-Hydroxybutane-1,2,3-tricarboxylate <=> Pyruvate + Succinate (R00409, EC 4.1.3.30). Catalysed by isocitrate/methylisocitrate lyase: DSC91_003813.
(6) Succinate <=> Fumarate. Reaction R02164 (DSC91_002880, DSC91_002879, DSC91_002881), as in step 8 of module M00009.
(7) Fumarate <=> (S)-Malate. Reaction R01082 (DSC91_006482, DSC91_004338), as in step 9 of module M00009.
(8) (S)-Malate <=> Oxaloacetate. Reaction R00342 (DSC91_002884), as in step 6 of module M00012.

Serine biosynthesis, glycerate-3P => serine (module M00020, partly present)
(1) 3-Phospho-D-glycerate => 3-Phosphonooxypyruvate. 3-Phospho-D-glycerate + NAD+ <=> 3-Phosphonooxypyruvate + NADH + H+ (R01513, EC 1.1.1.95). Catalysed by D-3-phosphoglycerate dehydrogenase / 2-oxoglutarate reductase: DSC91_005454.
(2) 3-Phosphonooxypyruvate => O-Phospho-L-serine. O-Phospho-L-serine + 2-Oxoglutarate <=> 3-Phosphonooxypyruvate + L-Glutamate (R04173, EC 2.6.1.52). Catalysed by phosphoserine aminotransferase: DSC91_004404.
(3) O-Phospho-L-serine => L-Serine. Reaction R00582. No gene is listed for this step.

Further reactions
  Acetyl-CoA => Malonyl-CoA. ATP + Acetyl-CoA + HCO3- <=> ADP + Orthophosphate + Malonyl-CoA (R00742, EC 6.4.1.2). Catalysed by acetyl-CoA carboxylase, biotin carboxylase subunit: DSC91_000207, DSC91_004844; acetyl-CoA carboxylase carboxyl transferase subunit alpha: DSC91_003860; acetyl-CoA carboxylase biotin carboxyl carrier protein: DSC91_000211, DSC91_002564, DSC91_004843.
  3-Hydroxypropionyl-CoA => Propenoyl-CoA. 3-Hydroxypropionyl-CoA <=> Propenoyl-CoA + H2O (R03045, EC 4.2.1.17). Catalysed by 3-hydroxyacyl-CoA dehydrogenase / enoyl-CoA hydratase / 3-hydroxybutyryl-CoA epimerase: DSC91_007227.
  3-Methylfumaryl-CoA => (3S)-Citramalyl-CoA. 3-Methylfumaryl-CoA + H2O <=> (3S)-Citramalyl-CoA (R09282, EC 4.2.1.153). Catalysed by 3-methylfumaryl-CoA hydratase: DSC91_002606.
  Crotonoyl-CoA <=> (S)-3-Hydroxybutanoyl-CoA. (S)-3-Hydroxybutanoyl-CoA <=> Crotonoyl-CoA + H2O (R03026, EC 4.2.1.150, 4.2.1.17). Catalysed by short-chain-enoyl-CoA hydratase: DSC91_001451, DSC91_002533; 3-hydroxyacyl-CoA dehydrogenase / enoyl-CoA hydratase / 3-hydroxybutyryl-CoA epimerase: DSC91_007227.
  (S)-3-Hydroxybutanoyl-CoA <=> Acetoacetyl-CoA. (S)-3-Hydroxybutanoyl-CoA + NAD+ <=> Acetoacetyl-CoA + NADH + H+ (R01975, EC 1.1.1.35). Catalysed by 3-hydroxyacyl-CoA dehydrogenase / enoyl-CoA hydratase / 3-hydroxybutyryl-CoA epimerase: DSC91_007227; 3-hydroxyacyl-CoA dehydrogenase: DSC91_004100.
  Acetoacetyl-CoA <=> Acetyl-CoA. 2 Acetyl-CoA <=> CoA + Acetoacetyl-CoA (R00238, EC 2.3.1.16, 2.3.1.9). Catalysed by acetyl-CoA C-acetyltransferase: DSC91_005625, DSC91_006816, DSC91_007099, DSC91_007226, DSC91_007404.
  Pyruvate => Phosphoenolpyruvate. ATP + Pyruvate + H2O <=> AMP + Phosphoenolpyruvate + Orthophosphate (R00199, EC 2.7.9.2). Catalysed by pyruvate, water dikinase: DSC91_003758.
  Acetoacetyl-CoA <=> (R)-3-Hydroxybutanoyl-CoA. (R)-3-Hydroxybutanoyl-CoA + NADP+ <=> Acetoacetyl-CoA + NADPH + H+ (R01977, EC 1.1.1.36). Catalysed by acetoacetyl-CoA reductase: DSC91_000980, DSC91_003202, DSC91_007100.
  Acetate => Acetyl-CoA. ATP + Acetate + CoA <=> AMP + Diphosphate + Acetyl-CoA (R00235, EC 6.2.1.1). Catalysed by acetyl-CoA synthetase: DSC91_006506.
  10-Formyltetrahydrofolate => 5,10-Methenyltetrahydrofolate. 5,10-Methenyltetrahydrofolate + H2O <=> 10-Formyltetrahydrofolate + H+ (R01655, EC 3.5.4.9). Catalysed by methylenetetrahydrofolate dehydrogenase (NADP+) / methenyltetrahydrofolate cyclohydrolase: DSC91_003955.
  5,10-Methenyltetrahydrofolate => 5,10-Methylenetetrahydrofolate. 5,10-Methylenetetrahydrofolate + NADP+ <=> 5,10-Methenyltetrahydrofolate + NADPH (R01220, EC 1.5.1.5). Catalysed by methylenetetrahydrofolate dehydrogenase (NADP+) / methenyltetrahydrofolate cyclohydrolase: DSC91_003955.
  5,10-Methylenetetrahydrofolate => 5-Methyltetrahydrofolate. 5-Methyltetrahydrofolate + NAD+ <=> 5,10-Methylenetetrahydrofolate + NADH + H+ (R07168, EC 1.5.1.54). Catalysed by methylenetetrahydrofolate reductase (NADH): DSC91_005149.
  Propanoyl-CoA => Propenoyl-CoA. Electron-transferring flavoprotein + Propanoyl-CoA <=> Reduced electron-transferring flavoprotein + Propenoyl-CoA (R04432, EC 1.3.8.1). Catalysed by butyryl-CoA dehydrogenase: DSC91_005623.
  3-Oxopropanoate => Acetyl-CoA. 3-Oxopropanoate + CoA + NAD+ <=> Acetyl-CoA + CO2 + NADH + H+ (R00705, EC 1.2.1.18, 1.2.1.27). Catalysed by malonate-semialdehyde dehydrogenase (acetylating) / methylmalonate-semialdehyde dehydrogenase: DSC91_001194, DSC91_001871, DSC91_005315.
  3-Oxopropanoate => Acetyl-CoA. 3-Oxopropanoate + CoA + NADP+ <=> Acetyl-CoA + CO2 + NADPH + H+ (R00706, EC 1.2.1.18). Catalysed by malonate-semialdehyde dehydrogenase (acetylating) / methylmalonate-semialdehyde dehydrogenase: DSC91_001194, DSC91_001871, DSC91_005315.
  2-Dehydro-3-deoxy-D-gluconate => 2-Dehydro-3-deoxy-6-phospho-D-gluconate. ATP + 2-Dehydro-3-deoxy-D-gluconate <=> ADP + 2-Dehydro-3-deoxy-6-phospho-D-gluconate (R01541, EC 2.7.1.45). Catalysed by 2-dehydro-3-deoxygluconokinase: DSC91_003500, DSC91_007104.
  Glycerone => Glycerone phosphate. ATP + Glycerone <=> ADP + Glycerone phosphate (R01011, EC 2.7.1.29). Catalysed by triose/dihydroxyacetone kinase / FAD-AMP lyase (cyclizing): DSC91_002583.
  (S)-Malate <=> Pyruvate + CO2. (S)-Malate + NADP+ <=> Pyruvate + CO2 + NADPH + H+ (R00216, EC 1.1.1.40). Catalysed by malate dehydrogenase (oxaloacetate-decarboxylating)(NADP+): DSC91_004815, DSC91_005093.
  D-Ribose 5-phosphate <=> 5-Phospho-alpha-D-ribose 1-diphosphate. ATP + D-Ribose 5-phosphate <=> AMP + 5-Phospho-alpha-D-ribose 1-diphosphate (R01049, EC 2.7.6.1). Catalysed by ribose-phosphate pyrophosphokinase: DSC91_005754.
  2-Oxoglutarate <=> L-Glutamate. L-Glutamate + NADP+ + H2O <=> 2-Oxoglutarate + Ammonia + NADPH + H+ (R00248, EC 1.4.1.3). Catalysed by glutamate dehydrogenase (NAD(P)+): DSC91_004781.
  Pyruvate => Acetyl-CoA. Pyruvate + CoA + NAD+ <=> Acetyl-CoA + CO2 + NADH + H+ (R00209, EC 1.2.1.104). Catalysed by pyruvate dehydrogenase E1 component: DSC91_003949, DSC91_005373; dihydrolipoyl dehydrogenase: DSC91_002535, DSC91_003947, DSC91_006781; pyruvate dehydrogenase E2 component (dihydrolipoyllysine-residue acetyltransferase): DSC91_002534.
  Crotonoyl-CoA => Butanoyl-CoA. Butanoyl-CoA + NAD+ <=> Crotonoyl-CoA + NADH + H+ (R01171, EC 1.3.1.44). Catalysed by enoyl-[acyl-carrier protein] reductase / trans-2-enoyl-CoA reductase (NAD+): DSC91_007486.
  Butanoyl-CoA => Crotonoyl-CoA. Butanoyl-CoA + FAD <=> FADH2 + Crotonoyl-CoA (R01175, EC 1.3.8.1). Catalysed by butyryl-CoA dehydrogenase: DSC91_005623.
  (S)-3-Hydroxybutanoyl-CoA <=> Acetoacetyl-CoA. (S)-3-Hydroxybutanoyl-CoA + NADP+ <=> Acetoacetyl-CoA + NADPH + H+ (R01976, EC 1.1.1.157). Catalysed by 3-hydroxybutyryl-CoA dehydrogenase: DSC91_001035, DSC91_002914, DSC91_006437.
  2-Oxoglutarate => Succinyl-CoA. 2-Oxoglutarate + CoA + NAD+ <=> Succinyl-CoA + CO2 + NADH + H+ (R08549, EC 1.2.1.105). Catalysed by 2-oxoglutarate dehydrogenase E1 component: DSC91_006779; dihydrolipoyl dehydrogenase: DSC91_002535, DSC91_003947, DSC91_006781; 2-oxoglutarate dehydrogenase E2 component (dihydrolipoamide succinyltransferase): DSC91_006780.
  alpha-D-Glucose 6-phosphate <=> beta-D-Fructose 6-phosphate (R02740, EC 5.3.1.9). Catalysed by glucose-6-phosphate isomerase: DSC91_007391.
  L-Serine => Ammonia + Pyruvate. L-Serine <=> Pyruvate + Ammonia (R00220, EC 4.3.1.17, 4.3.1.19). Catalysed by L-serine dehydratase: DSC91_001521, DSC91_005279; threonine dehydratase: DSC91_005811, DSC91_007124; L-serine/L-threonine ammonia-lyase: DSC91_003292.
  Formate => CO2. Formate + NAD+ <=> H+ + CO2 + NADH (R00519, EC 1.17.1.9). Catalysed by formate dehydrogenase: DSC91_003262, DSC91_007639; formate dehydrogenase major subunit: DSC91_002573, DSC91_002574, DSC91_004416; formate dehydrogenase iron-sulfur subunit: DSC91_002572, DSC91_004415; formate dehydrogenase subunit delta: DSC91_004417; formate dehydrogenase subunit gamma: DSC91_002571.
  D-Gluconic acid => 6-Phospho-D-gluconate. ATP + D-Gluconic acid <=> ADP + 6-Phospho-D-gluconate (R01737, EC 2.7.1.12). Catalysed by gluconokinase: DSC91_004786.
  Formaldehyde => Formate. S-Formylglutathione + H2O <=> Formate + Glutathione (R00527, EC 3.1.2.12). Catalysed by S-formylglutathione hydrolase: DSC91_004663, DSC91_007656.
  Formaldehyde => Formate. Formaldehyde + NAD+ + H2O <=> Formate + NADH + H+ (R00604, EC 1.2.1.46). Catalysed by glutathione-independent formaldehyde dehydrogenase: DSC91_001508.
  Formaldehyde => Formate. S-(Hydroxymethyl)glutathione + NAD+ <=> S-Formylglutathione + NADH + H+ (R06983, EC 1.1.1.284). Catalysed by S-(hydroxymethyl)glutathione dehydrogenase / alcohol dehydrogenase: DSC91_004664, DSC91_007655.
  Formaldehyde => 5,10-Methylenetetrahydromethanopterin. 5,6,7,8-Tetrahydromethanopterin + Formaldehyde <=> 5,10-Methylenetetrahydromethanopterin + H2O (R08058, EC 4.2.1.147). Catalysed by 5,6,7,8-tetrahydromethanopterin hydro-lyase: DSC91_002948.
  D-Glucono-1,5-lactone => D-Gluconic acid. D-Glucono-1,5-lactone + H2O <=> D-Gluconic acid (R01519, EC 3.1.1.17). Catalysed by gluconolactonase: DSC91_000519, DSC91_007276.

Modules complete in this genome
  Citrate cycle, first carbon oxidation, oxaloacetate => 2-oxoglutarate (M00010)
  Glyoxylate cycle (M00012)
  Glycolysis, core module involving three-carbon compounds (M00002)
  Pentose phosphate pathway (Pentose phosphate cycle) (M00004)
  PRPP biosynthesis, ribose-5P => PRPP (M00005)
  Pentose phosphate pathway, oxidative phase, glucose-6P => ribulose-5P (M00006)
  Pentose phosphate pathway, non-oxidative phase, fructose-6P => ribose-5P (M00007)
  Entner-Doudoroff pathway, glucose-6P => glyceraldehyde-3P + pyruvate (M00008)
  Glycine cleavage system (M00621)
  Pyruvate oxidation, pyruvate => acetyl-CoA (M00307)
